Fatty Acid Metabolism in Nosocomiicoccus massiliensis NP2
Subsystem of EMBL GEMs Nosocomiicoccus massiliensis NP2, a genome-scale metabolic model of Nosocomiicoccus massiliensis NP2. It holds 5 reactions.
The model file names no subsystems; reactions are grouped by the subsystem or pathway that their identifiers have in BiGG, VMH, KEGG or MetaCyc, so a group may be only a fragment of its pathway.

1. Fatty acid oxidation (tetradecanoate)
   ATP + 7 Coenzyme A + 6 Flavin adenine dinucleotide oxidized + 6 H2O + 6 Nicotinamide adenine dinucleotide + Tetradecanoate (n-C14:0) => 7 Acetyl-CoA + AMP + 6 Flavin adenine dinucleotide reduced + 6 H+ + 6 Nicotinamide adenine dinucleotide - reduced + Diphosphate  (cytosol)

2. FAO10
   ATP + 9 Coenzyme A + 7 Flavin adenine dinucleotide oxidized + 8 H2O + 8 Nicotinamide adenine dinucleotide + Octadecenoate (n-C18:1) => 9 Acetyl-CoA + AMP + 7 Flavin adenine dinucleotide reduced + 8 H+ + 8 Nicotinamide adenine dinucleotide - reduced + Diphosphate  (cytosol)

3. FAO11
   ATP + 8 Coenzyme A + 6 Flavin adenine dinucleotide oxidized + 7 H2O + Hexadecenoate (n-C16:1) + 7 Nicotinamide adenine dinucleotide => 8 Acetyl-CoA + AMP + 6 Flavin adenine dinucleotide reduced + 7 H+ + 7 Nicotinamide adenine dinucleotide - reduced + Diphosphate  (cytosol)

4. Fatty acid oxidation (n-C16:0)
   ATP + 8 Coenzyme A + 7 Flavin adenine dinucleotide oxidized + 7 H2O + Hexadecanoate (n-C16:0) + 7 Nicotinamide adenine dinucleotide => 8 Acetyl-CoA + AMP + 7 Flavin adenine dinucleotide reduced + 7 H+ + 7 Nicotinamide adenine dinucleotide - reduced + Diphosphate  (cytosol)

5. Fatty acid oxidation (octadecanoate)
   ATP + 9 Coenzyme A + 8 Flavin adenine dinucleotide oxidized + 8 H2O + 8 Nicotinamide adenine dinucleotide + Octadecanoate (n-C18:0) => 9 Acetyl-CoA + AMP + 8 Flavin adenine dinucleotide reduced + 8 H+ + 8 Nicotinamide adenine dinucleotide - reduced + Diphosphate  (cytosol)